Pathway: Fatty acid biosynthesis - Bifidobacterium longum subsp. longum JCM 1217
KEGG pathway blm00061
Organism: Bifidobacterium longum subsp. longum JCM 1217 (Prokaryotes > Bacteria > Actinomycetota > Bifidobacterium)
Genes are placed on KEGG's reference pathway by orthology. The organism may not use every step.
Class: Metabolism > Lipid metabolism

[Fatty acid biosynthesis, elongation (module M00083, complete in this genome)]
1) Acetyl-[acyl-carrier protein] + Malonyl-[acyl-carrier protein] => Acetoacetyl-[acp]. Acetyl-[acyl-carrier protein] + Malonyl-[acyl-carrier protein] <=> Acetoacetyl-[acp] + CO2 + Acyl-carrier protein (R04355, EC 2.3.1.-). Catalysed by fatty acid synthase, bacteria type: BLLJ_1730.
2) Acetoacetyl-[acp] <=> (3R)-3-Hydroxybutanoyl-[acyl-carrier protein]. (3R)-3-Hydroxybutanoyl-[acyl-carrier protein] + NADP+ <=> Acetoacetyl-[acp] + NADPH + H+ (R04533, EC 1.1.1.100, 2.3.1.-). Catalysed by 3-oxoacyl-[acyl-carrier protein] reductase: BLLJ_0128; fatty acid synthase, bacteria type: BLLJ_1730.
3) (3R)-3-Hydroxybutanoyl-[acyl-carrier protein] <=> But-2-enoyl-[acyl-carrier protein]. (3R)-3-Hydroxybutanoyl-[acyl-carrier protein] <=> But-2-enoyl-[acyl-carrier protein] + H2O (R04428, EC 2.3.1.-). Catalysed by fatty acid synthase, bacteria type: BLLJ_1730.
4) But-2-enoyl-[acyl-carrier protein] <=> Butyryl-[acp]. Butyryl-[acp] + NAD+ <=> But-2-enoyl-[acyl-carrier protein] + NADH + H+ (R04429, EC 2.3.1.-). Catalysed by fatty acid synthase, bacteria type: BLLJ_1730.
5) Butyryl-[acp] + Malonyl-[acyl-carrier protein] => 3-Oxohexanoyl-[acp]. Butyryl-[acp] + Malonyl-[acyl-carrier protein] <=> 3-Oxohexanoyl-[acp] + CO2 + Acyl-carrier protein (R04952, EC 2.3.1.-). Catalysed by fatty acid synthase, bacteria type: BLLJ_1730.
6) 3-Oxohexanoyl-[acp] <=> (3R)-3-Hydroxyhexanoyl-[acyl-carrier protein]. (3R)-3-Hydroxyhexanoyl-[acyl-carrier protein] + NADP+ <=> 3-Oxohexanoyl-[acp] + NADPH + H+ (R04953, EC 1.1.1.100, 2.3.1.-). Catalysed by 3-oxoacyl-[acyl-carrier protein] reductase: BLLJ_0128; fatty acid synthase, bacteria type: BLLJ_1730.
7) (3R)-3-Hydroxyhexanoyl-[acyl-carrier protein] <=> trans-Hex-2-enoyl-[acp]. (3R)-3-Hydroxyhexanoyl-[acyl-carrier protein] <=> trans-Hex-2-enoyl-[acp] + H2O (R04954, EC 2.3.1.-). Catalysed by fatty acid synthase, bacteria type: BLLJ_1730.
8) trans-Hex-2-enoyl-[acp] <=> Hexanoyl-[acp]. Hexanoyl-[acp] + NAD+ <=> trans-Hex-2-enoyl-[acp] + NADH + H+ (R04955, EC 2.3.1.-). Catalysed by fatty acid synthase, bacteria type: BLLJ_1730.
9) Hexanoyl-[acp] + Malonyl-[acyl-carrier protein] => 3-Oxooctanoyl-[acp]. Hexanoyl-[acp] + Malonyl-[acyl-carrier protein] <=> 3-Oxooctanoyl-[acp] + CO2 + Acyl-carrier protein (R04957, EC 2.3.1.-). Catalysed by fatty acid synthase, bacteria type: BLLJ_1730.
10) 3-Oxooctanoyl-[acp] <=> (3R)-3-Hydroxyoctanoyl-[acyl-carrier protein]. (3R)-3-Hydroxyoctanoyl-[acyl-carrier protein] + NADP+ <=> 3-Oxooctanoyl-[acp] + NADPH + H+ (R04536, EC 1.1.1.100, 2.3.1.-). Catalysed by 3-oxoacyl-[acyl-carrier protein] reductase: BLLJ_0128; fatty acid synthase, bacteria type: BLLJ_1730.
11) (3R)-3-Hydroxyoctanoyl-[acyl-carrier protein] <=> trans-Oct-2-enoyl-[acp]. (3R)-3-Hydroxyoctanoyl-[acyl-carrier protein] <=> trans-Oct-2-enoyl-[acp] + H2O (R04537, EC 2.3.1.-). Catalysed by fatty acid synthase, bacteria type: BLLJ_1730.
12) trans-Oct-2-enoyl-[acp] <=> Octanoyl-[acp]. Octanoyl-[acp] + NAD+ <=> trans-Oct-2-enoyl-[acp] + NADH + H+ (R04958, EC 2.3.1.-). Catalysed by fatty acid synthase, bacteria type: BLLJ_1730.
13) Octanoyl-[acp] + Malonyl-[acyl-carrier protein] => 3-Oxodecanoyl-[acp]. Octanoyl-[acp] + Malonyl-[acyl-carrier protein] <=> 3-Oxodecanoyl-[acp] + CO2 + Acyl-carrier protein (R04960, EC 2.3.1.-). Catalysed by fatty acid synthase, bacteria type: BLLJ_1730.
14) 3-Oxodecanoyl-[acp] <=> (3R)-3-Hydroxydecanoyl-[acyl-carrier protein]. (3R)-3-Hydroxydecanoyl-[acyl-carrier protein] + NADP+ <=> 3-Oxodecanoyl-[acp] + NADPH (R04534, EC 1.1.1.100, 2.3.1.-). Catalysed by 3-oxoacyl-[acyl-carrier protein] reductase: BLLJ_0128; fatty acid synthase, bacteria type: BLLJ_1730.
15) (3R)-3-Hydroxydecanoyl-[acyl-carrier protein] <=> trans-Dec-2-enoyl-[acp]. (3R)-3-Hydroxydecanoyl-[acyl-carrier protein] <=> trans-Dec-2-enoyl-[acp] + H2O (R04535, EC 2.3.1.-). Catalysed by fatty acid synthase, bacteria type: BLLJ_1730.
16) trans-Dec-2-enoyl-[acp] <=> Decanoyl-[acp]. Decanoyl-[acp] + NAD+ <=> trans-Dec-2-enoyl-[acp] + NADH + H+ (R04961, EC 2.3.1.-). Catalysed by fatty acid synthase, bacteria type: BLLJ_1730.
17) Decanoyl-[acp] + Malonyl-[acyl-carrier protein] => 3-Oxododecanoyl-[acp]. Decanoyl-[acp] + Malonyl-[acyl-carrier protein] <=> 3-Oxododecanoyl-[acp] + CO2 + Acyl-carrier protein (R04963, EC 2.3.1.-). Catalysed by fatty acid synthase, bacteria type: BLLJ_1730.
18) 3-Oxododecanoyl-[acp] <=> (3R)-3-Hydroxydodecanoyl-[acyl-carrier protein]. (3R)-3-Hydroxydodecanoyl-[acyl-carrier protein] + NADP+ <=> 3-Oxododecanoyl-[acp] + NADPH + H+ (R04964, EC 1.1.1.100, 2.3.1.-). Catalysed by 3-oxoacyl-[acyl-carrier protein] reductase: BLLJ_0128; fatty acid synthase, bacteria type: BLLJ_1730.
19) (3R)-3-Hydroxydodecanoyl-[acyl-carrier protein] <=> trans-Dodec-2-enoyl-[acp]. (3R)-3-Hydroxydodecanoyl-[acyl-carrier protein] <=> trans-Dodec-2-enoyl-[acp] + H2O (R04965, EC 2.3.1.-). Catalysed by fatty acid synthase, bacteria type: BLLJ_1730.
20) trans-Dodec-2-enoyl-[acp] <=> Dodecanoyl-[acyl-carrier protein]. Dodecanoyl-[acyl-carrier protein] + NAD+ <=> trans-Dodec-2-enoyl-[acp] + NADH + H+ (R04724, EC 2.3.1.-). Catalysed by fatty acid synthase, bacteria type: BLLJ_1730.
21) Dodecanoyl-[acyl-carrier protein] + Malonyl-[acyl-carrier protein] => 3-Oxotetradecanoyl-[acp]. Dodecanoyl-[acyl-carrier protein] + Malonyl-[acyl-carrier protein] <=> 3-Oxotetradecanoyl-[acp] + CO2 + Acyl-carrier protein (R04726, EC 2.3.1.-). Catalysed by fatty acid synthase, bacteria type: BLLJ_1730.
22) 3-Oxotetradecanoyl-[acp] <=> (3R)-3-Hydroxytetradecanoyl-[acyl-carrier protein]. (3R)-3-Hydroxytetradecanoyl-[acyl-carrier protein] + NADP+ <=> 3-Oxotetradecanoyl-[acp] + NADPH + H+ (R04566, EC 1.1.1.100, 2.3.1.-). Catalysed by 3-oxoacyl-[acyl-carrier protein] reductase: BLLJ_0128; fatty acid synthase, bacteria type: BLLJ_1730.
23) (3R)-3-Hydroxytetradecanoyl-[acyl-carrier protein] <=> trans-Tetradec-2-enoyl-[acp]. (3R)-3-Hydroxytetradecanoyl-[acyl-carrier protein] <=> trans-Tetradec-2-enoyl-[acp] + H2O (R04568, EC 2.3.1.-). Catalysed by fatty acid synthase, bacteria type: BLLJ_1730.
24) trans-Tetradec-2-enoyl-[acp] <=> Tetradecanoyl-[acp]. Tetradecanoyl-[acp] + NAD+ <=> trans-Tetradec-2-enoyl-[acp] + NADH + H+ (R04966, EC 2.3.1.-). Catalysed by fatty acid synthase, bacteria type: BLLJ_1730.
25) Tetradecanoyl-[acp] + Malonyl-[acyl-carrier protein] => 3-Oxohexadecanoyl-[acp]. Tetradecanoyl-[acp] + Malonyl-[acyl-carrier protein] <=> 3-Oxohexadecanoyl-[acp] + CO2 + Acyl-carrier protein (R04968, EC 2.3.1.-). Catalysed by fatty acid synthase, bacteria type: BLLJ_1730.
26) 3-Oxohexadecanoyl-[acp] <=> (3R)-3-Hydroxypalmitoyl-[acyl-carrier protein]. (3R)-3-Hydroxypalmitoyl-[acyl-carrier protein] + NADP+ <=> 3-Oxohexadecanoyl-[acp] + NADPH + H+ (R04543, EC 1.1.1.100, 2.3.1.-). Catalysed by 3-oxoacyl-[acyl-carrier protein] reductase: BLLJ_0128; fatty acid synthase, bacteria type: BLLJ_1730.
27) (3R)-3-Hydroxypalmitoyl-[acyl-carrier protein] <=> trans-Hexadec-2-enoyl-[acp]. (3R)-3-Hydroxypalmitoyl-[acyl-carrier protein] <=> trans-Hexadec-2-enoyl-[acp] + H2O (R04544, EC 2.3.1.-). Catalysed by fatty acid synthase, bacteria type: BLLJ_1730.
28) trans-Hexadec-2-enoyl-[acp] <=> Hexadecanoyl-[acp]. Hexadecanoyl-[acp] + NAD+ <=> trans-Hexadec-2-enoyl-[acp] + NADH + H+ (R04969, EC 2.3.1.-). Catalysed by fatty acid synthase, bacteria type: BLLJ_1730.

[Fatty acid biosynthesis, initiation (module M00082, partly present)]
1) Acetyl-CoA <=> Malonyl-CoA. ATP + Acetyl-CoA + HCO3- <=> ADP + Orthophosphate + Malonyl-CoA (R00742, EC 6.4.1.2). Catalysed by acetyl-CoA/propionyl-CoA/long-chain acyl-CoA carboxylase, biotin carboxylase, biotin carboxyl carrier protein: BLLJ_1732.
2) Malonyl-CoA => Malonyl-[acyl-carrier protein]. Malonyl-CoA + Acyl-carrier protein <=> CoA + Malonyl-[acyl-carrier protein] (R01626, EC 2.3.1.-). Catalysed by fatty acid synthase, bacteria type: BLLJ_1730.
3) From the substrate of step 1: Acetyl-CoA => Acetyl-[acyl-carrier protein]. Acetyl-CoA + Acyl-carrier protein <=> CoA + Acetyl-[acyl-carrier protein] (R01624, EC 2.3.1.-). Catalysed by fatty acid synthase, bacteria type: BLLJ_1730.
4) Acetyl-[acyl-carrier protein] + Malonyl-[acyl-carrier protein] => Acetoacetyl-[acp]. Reaction R04355 (BLLJ_1730), as in step 1 of module M00083.

[Further reactions]
- Hexadecanoic acid => Palmitoyl-CoA. ATP + Hexadecanoic acid + CoA <=> AMP + Palmitoyl-CoA + Diphosphate (R01280, EC 6.2.1.3). Catalysed by long-chain-fatty-acid---CoA ligase: BLLJ_0348, BLLJ_0763, BLLJ_1134, BLLJ_1513.
- 3-Oxoacyl-[acyl-carrier protein] <=> (3R)-3-Hydroxyacyl-[acyl-carrier protein]. (3R)-3-Hydroxyacyl-[acyl-carrier protein] + NADP+ <=> 3-Oxoacyl-[acyl-carrier protein] + NADPH + H+ (R02767, EC 1.1.1.100). Catalysed by 3-oxoacyl-[acyl-carrier protein] reductase: BLLJ_0128.
- Hexadecanoyl-[acp] + Malonyl-[acyl-carrier protein] => 3-Oxostearoyl-[acp]. Hexadecanoyl-[acp] + Malonyl-[acyl-carrier protein] <=> 3-Oxostearoyl-[acp] + Acyl-carrier protein + CO2 (R07762, EC 2.3.1.-). Catalysed by fatty acid synthase, bacteria type: BLLJ_1730.
- 3-Oxostearoyl-[acp] <=> (3R)-3-Hydroxyoctadecanoyl-[acyl-carrier protein]. 3-Oxostearoyl-[acp] + NADPH + H+ <=> (3R)-3-Hydroxyoctadecanoyl-[acyl-carrier protein] + NADP+ (R07763, EC 1.1.1.100, 2.3.1.-). Catalysed by 3-oxoacyl-[acyl-carrier protein] reductase: BLLJ_0128; fatty acid synthase, bacteria type: BLLJ_1730.
- (3R)-3-Hydroxyoctadecanoyl-[acyl-carrier protein] <=> (2E)-Octadecenoyl-[acp]. (3R)-3-Hydroxyoctadecanoyl-[acyl-carrier protein] <=> (2E)-Octadecenoyl-[acp] + H2O (R07764, EC 2.3.1.-). Catalysed by fatty acid synthase, bacteria type: BLLJ_1730.
- (2E)-Octadecenoyl-[acp] <=> Octadecanoyl-[acyl-carrier protein]. (2E)-Octadecenoyl-[acp] + NADH + H+ <=> Octadecanoyl-[acyl-carrier protein] + NAD+ (R07765, EC 2.3.1.-). Catalysed by fatty acid synthase, bacteria type: BLLJ_1730.
- Hexadecanoyl-[acp] => Palmitoyl-CoA. Hexadecanoyl-[acp] + CoA <=> Palmitoyl-CoA + Acyl-carrier protein (R10700, EC 2.3.1.-). Catalysed by fatty acid synthase, bacteria type: BLLJ_1730.
- Long-chain fatty acid => Long-chain acyl-CoA. ATP + Long-chain fatty acid + CoA <=> AMP + Diphosphate + Long-chain acyl-CoA (R00390, EC 6.2.1.3). Catalysed by long-chain-fatty-acid---CoA ligase: BLLJ_0348, BLLJ_0763, BLLJ_1134, BLLJ_1513.
- Malonyl-CoA + Acetyl-CoA => Long-chain acyl-CoA. Acetyl-CoA + n Malonyl-CoA + n NADPH + n NADH + 2n H+ <=> Long-chain acyl-CoA + n CoA + n CO2 + n NADP+ + n NAD+ + n H2O (R12328, EC 2.3.1.-). Catalysed by fatty acid synthase, bacteria type: BLLJ_1730.

[Modules complete in this genome]
- beta-Oxidation, acyl-CoA synthesis (M00086)
- Fatty acid biosynthesis, elongation (M00083)
